One subsystem of SRR9205598.asm1 (Gibbons-Lab/2021_microbiome_course_data), a genome-scale metabolic model of an organism or community that the file does not name: 6 reactions and 6 genes.
The model file names no subsystems; reactions are grouped by the subsystem or pathway that their identifiers have in BiGG, VMH, KEGG or MetaCyc, so a group may be only a fragment of its pathway.

1. Se-Adenosylselenohomocysteine hydrolase, EC 3.3.1.1
   H2O + Se-Adenosylselenohomocysteine → Adenosine + Selenohomocysteine  (cytosol)
   Genes: k141_108_37

2. Se-Adenosylselenohomocysteine hydrolase, EC 3.3.1.1
   H2O + Se-Adenosylselenohomocysteine ⇌ Adenosine + Selenohomocysteine  (cytosol)
   Genes: k141_108_37

3. Selenate adenylyltransferase, EC 2.7.7.4
   ATP + H+ + Selenate → Adenylylselenate + Diphosphate  (cytosol)
   Genes: k141_39_110 or (k141_39_111 and k141_39_112)

4. Adenylyl-selenate kinase, EC 2.7.1.25
   Adenylylselenate + ATP → 3'-Phosphoadenylylselenate + ADP + H+  (cytosol)
   Genes: k141_39_110 or (k141_39_111 and k141_39_112)

5. O3-Acetyl-L-serine acetate-lyase (adding hydrogen sulfide), cytosol, EC 2.5.1.47
   O-Acetyl-L-serine + Selenide → Acetate + Selenocysteine  (cytosol)
   Genes: k141_74_44

6. Selenocysteine lyase (nadph)
   NADPH + Selenocysteine → L-Alanine + NADP+ + Selenide  (cytosol)
   Genes: k141_47_30

Subsystem: Selenoamino acid metabolism